# Cardiolipin Biosynthesis CL(11:0/i-18:0/20:0/i-24:0) (SMP0188609)

Organism: Homo sapiens
Category: Metabolite Pathway / Metabolic

## Summary
Cardiolipin (CL) is an important component of the inner mitochondrial membrane where it constitutes about 20% of the total lipid composition. It is essential for the optimal function of numerous enzymes that are involved in mitochondrial energy metabolism (Wikipedia). Cardiolipin biosynthesis occurs mainly in the mitochondria, but there also exists an alternative synthesis route for CDP-diacylglycerol that takes place in the endoplasmic reticulum. This second route may supplement this pathway. All membrane-localized enzymes are coloured dark green in the image. First, dihydroxyacetone phosphate (or glycerone phosphate) from glycolysis is used by the cytosolic enzyme glycerol-3-phosphate dehydrogenase [NAD(+)] to synthesize sn-glycerol 3-phosphate. Second, the mitochondrial outer membrane enzyme glycerol-3-phosphate acyltransferase esterifies an acyl-group to the sn-1 position of sn-glycerol 3-phosphate to form 1-acyl-sn-glycerol 3-phosphate (lysophosphatidic acid or LPA). Third, the enzyme 1-acyl-sn-glycerol-3-phosphate acyltransferase converts LPA into phosphatidic acid (PA or 1,2-diacyl-sn-glycerol 3-phosphate) by esterifying an acyl-group to the sn-2 position of the glycerol backbone. PA is then transferred to the inner mitochondrial membrane to continue cardiolipin synthesis. Fourth, magnesium-dependent phosphatidate cytidylyltransferase catalyzes the conversion of PA into CDP-diacylglycerol. Fifth, CDP-diacylglycerol--glycerol-3-phosphate 3-phosphatidyltransferase synthesizes phosphatidylglycerophosphate (PGP). Sixth, phosphatidylglycerophosphatase and protein-tyrosine phosphatase dephosphorylates PGP to form phosphatidylglycerol (PG). Last, cardiolipin synthase catalyzes the synthesis of cardiolipin by transferring a phosphatidyl group from a second CDP-diacylglycerol to PG. It requires a divalent metal cation cofactor.

## References
PMID 16678169, PMID 21173190, PMID 22409430, PMID 18238778, PMID 24549054, PMID 7772607, PMID 14702039, PMID 17974005